A KEGG organism pathway
Organism: Escherichia coli DH1 (Prokaryotes > Bacteria > Enterobacteria > Escherichia)
Genes are placed on KEGG's reference pathway by orthology. The organism may not use every step.

Reaction sequence 1:
(1) D-Galactose <=> alpha-D-Galactose (R10619, EC 5.1.3.3). Catalysed by aldose 1-epimerase: EcDH1_2886, EcDH1_4107.
(2) alpha-D-Galactose => alpha-D-Galactose 1-phosphate. ATP + alpha-D-Galactose <=> ADP + alpha-D-Galactose 1-phosphate (R01092, EC 2.7.1.6). Catalysed by galactokinase: EcDH1_2885.
(3) alpha-D-Galactose 1-phosphate + UDP-glucose <=> UDP-alpha-D-galactose + D-Glucose 1-phosphate. UDP-glucose + alpha-D-Galactose 1-phosphate <=> D-Glucose 1-phosphate + UDP-alpha-D-galactose (R00955, EC 2.7.7.12). Catalysed by UDPglucose--hexose-1-phosphate uridylyltransferase: EcDH1_2884.
(4) UDP-alpha-D-galactose <=> UDP-glucose. UDP-glucose <=> UDP-alpha-D-galactose (R00291, EC 5.1.3.2). Catalysed by UDP-glucose 4-epimerase: EcDH1_2883.

Reaction sequence 2:
(1) D-Galactonate => 2-Dehydro-3-deoxy-D-galactonate. D-Galactonate <=> 2-Dehydro-3-deoxy-D-galactonate + H2O (R03033, EC 4.2.1.6). Catalysed by galactonate dehydratase: EcDH1_0011.
(2) 2-Dehydro-3-deoxy-D-galactonate => 2-Dehydro-3-deoxy-6-phospho-D-galactonate. ATP + 2-Dehydro-3-deoxy-D-galactonate <=> ADP + 2-Dehydro-3-deoxy-6-phospho-D-galactonate (R03387, EC 2.7.1.58). Catalysed by 2-dehydro-3-deoxygalactonokinase: EcDH1_0009.
(3) 2-Dehydro-3-deoxy-6-phospho-D-galactonate => D-Glyceraldehyde 3-phosphate. 2-Dehydro-3-deoxy-6-phospho-D-galactonate <=> Pyruvate + D-Glyceraldehyde 3-phosphate (R01064, EC 4.1.2.21). Catalysed by 2-dehydro-3-deoxyphosphogalactonate aldolase: EcDH1_0010.
(4) D-Glyceraldehyde 3-phosphate => 3-Phospho-D-glyceroyl phosphate. D-Glyceraldehyde 3-phosphate + Orthophosphate + NAD+ <=> 3-Phospho-D-glyceroyl phosphate + NADH + H+ (R01061, EC 1.2.1.12). Catalysed by glyceraldehyde 3-phosphate dehydrogenase (phosphorylating): EcDH1_1863.
(5) 3-Phospho-D-glyceroyl phosphate => 3-Phospho-D-glycerate. ATP + 3-Phospho-D-glycerate <=> ADP + 3-Phospho-D-glyceroyl phosphate (R01512, EC 2.7.2.3). Catalysed by phosphoglycerate kinase: EcDH1_0767.

Further reactions:
- UDP-alpha-D-galactose <=> UDP-alpha-D-galactofuranose (R00505, EC 5.4.99.9). Catalysed by UDP-galactopyranose mutase: EcDH1_1621.
- D-Tagatose 6-phosphate <=> D-Tagatose 1,6-bisphosphate. D-Tagatose 6-phosphate + ATP <=> D-Tagatose 1,6-bisphosphate + ADP (R03236, EC 2.7.1.11). Catalysed by 6-phosphofructokinase 1: EcDH1_4069; 6-phosphofructokinase 2: EcDH1_1919.
- D-Tagatose 1,6-bisphosphate <=> Glycerone phosphate + D-Glyceraldehyde 3-phosphate (R01069, EC 4.1.2.40). Catalysed by tagatose 1,6-diphosphate aldolase GatY/KbaY: EcDH1_0568, EcDH1_1561; D-tagatose-1,6-bisphosphate aldolase subunit GatZ/KbaZ: EcDH1_0573, EcDH1_1562.
- D-Tagatose 6-phosphate <=> D-Tagatose 1,6-bisphosphate. CTP + D-Tagatose 6-phosphate <=> CDP + D-Tagatose 1,6-bisphosphate (R03237, EC 2.7.1.11). Catalysed by 6-phosphofructokinase 1: EcDH1_4069; 6-phosphofructokinase 2: EcDH1_1919.
- D-Tagatose 6-phosphate <=> D-Tagatose 1,6-bisphosphate. UTP + D-Tagatose 6-phosphate <=> UDP + D-Tagatose 1,6-bisphosphate (R03238, EC 2.7.1.11). Catalysed by 6-phosphofructokinase 1: EcDH1_4069; 6-phosphofructokinase 2: EcDH1_1919.
- D-Tagatose 6-phosphate <=> D-Tagatose 1,6-bisphosphate. ITP + D-Tagatose 6-phosphate <=> IDP + D-Tagatose 1,6-bisphosphate (R03239, EC 2.7.1.11). Catalysed by 6-phosphofructokinase 1: EcDH1_4069; 6-phosphofructokinase 2: EcDH1_1919.
- Galactitol => Galactitol 1-phosphate. Galactitol + Protein N(pi)-phospho-L-histidine <=> Galactitol 1-phosphate + Protein histidine (R05570, EC 2.7.1.200). Catalysed by galactitol PTS system EIIA component: EcDH1_3698, EcDH1_1563; galactitol PTS system EIIB component: EcDH1_3695; galactitol PTS system EIIC component: EcDH1_3696, EcDH1_1566.
- Galactitol 1-phosphate => D-Tagatose 6-phosphate. Galactitol 1-phosphate + NAD+ <=> D-Tagatose 6-phosphate + NADH + H+ (R05571, EC 1.1.1.251). Catalysed by galactitol-1-phosphate 5-dehydrogenase: EcDH1_1567.
- Lactose => alpha-D-Glucose + D-Galactose. Lactose + H2O <=> alpha-D-Glucose + D-Galactose (R01678, EC 3.2.1.23). Catalysed by beta-galactosidase: EcDH1_3262; evolved beta-galactosidase subunit alpha: EcDH1_0625; evolved beta-galactosidase subunit beta: EcDH1_0624.
- alpha-D-Glucose <=> alpha-D-Glucose 6-phosphate. ATP + alpha-D-Glucose <=> ADP + alpha-D-Glucose 6-phosphate (R01786, EC 2.7.1.2). Catalysed by glucokinase: EcDH1_1269.
- Galactan => D-Galactose. Galactan + H2O <=> D-Galactose + Galactan (R01105, EC 3.2.1.23). Catalysed by beta-galactosidase: EcDH1_3262.
- alpha-D-Galactosyl-(1->3)-1D-myo-inositol <=> D-Galactose + myo-Inositol. alpha-D-Galactosyl-(1->3)-1D-myo-inositol + H2O <=> myo-Inositol + D-Galactose (R01194, EC 3.2.1.22). Catalysed by alpha-galactosidase: EcDH1_3873.
- Raffinose => Sucrose. Raffinose + H2O <=> D-Galactose + Sucrose (R01103, EC 3.2.1.22). Catalysed by alpha-galactosidase: EcDH1_3873.
- Sucrose => D-Glucose + D-Fructose. Sucrose + H2O <=> D-Fructose + D-Glucose (R00801, EC 3.2.1.20). Catalysed by alpha-glucosidase: EcDH1_3206.
- Melibiose => D-Galactose + D-Glucose. Melibiose + H2O <=> D-Galactose + D-Glucose (R01101, EC 3.2.1.22). Catalysed by alpha-galactosidase: EcDH1_3873.
- Stachyose => D-Galactose + Raffinose. Stachyose + H2O <=> Raffinose + D-Galactose (R03634, EC 3.2.1.22). Catalysed by alpha-galactosidase: EcDH1_3873.
- D-Gal alpha 1->6D-Gal alpha 1->6D-Glucose => Melibiose + D-Galactose. D-Gal alpha 1->6D-Gal alpha 1->6D-Glucose + H2O <=> D-Galactose + Melibiose (R05549, EC 3.2.1.22). Catalysed by alpha-galactosidase: EcDH1_3873.
- D-Glucose 1-phosphate <=> UDP-glucose. UTP + D-Glucose 1-phosphate <=> Diphosphate + UDP-glucose (R00289, EC 2.7.7.9). Catalysed by UTP--glucose-1-phosphate uridylyltransferase: EcDH1_1615, EcDH1_2413.
- D-Glucose 1-phosphate <=> alpha-D-Glucose 6-phosphate (R00959, EC 5.4.2.2). Catalysed by phosphoglucomutase: EcDH1_2949.
- 3-beta-D-Galactosyl-sn-glycerol <=> Glycerol + D-Galactose. 3-beta-D-Galactosyl-sn-glycerol + H2O <=> D-Galactose + Glycerol (R01104, EC 3.2.1.22). Catalysed by alpha-galactosidase: EcDH1_3873.
- Epimelibiose <=> D-Mannose + D-Galactose. Epimelibiose + H2O <=> D-Mannose + D-Galactose (R01329, EC 3.2.1.22). Catalysed by alpha-galactosidase: EcDH1_3873.
- Melibiitol <=> D-Sorbitol + D-Galactose. Melibiitol + H2O <=> D-Sorbitol + D-Galactose (R02926, EC 3.2.1.22). Catalysed by alpha-galactosidase: EcDH1_3873.
- N-Acetyl-D-galactosamine => N-Acetyl-D-galactosamine 6-phosphate. N-Acetyl-D-galactosamine + Protein N(pi)-phospho-L-histidine <=> N-Acetyl-D-galactosamine 6-phosphate + Protein histidine (R08366, EC 2.7.1.-). Catalysed by N-acetylgalactosamine PTS system EIIB component: EcDH1_0572; N-acetylgalactosamine PTS system EIIC component: EcDH1_0571.
- D-Galactosamine 6-phosphate => D-Tagatose 6-phosphate. D-Galactosamine 6-phosphate + H2O <=> D-Tagatose 6-phosphate + Ammonia (R08365, EC 3.5.99.-). Catalysed by D-galactosamine 6-phosphate deaminase/isomerase: EcDH1_0569.
- D-Galactosamine => D-Galactosamine 6-phosphate. D-Galactosamine + Protein N(pi)-phospho-L-histidine <=> D-Galactosamine 6-phosphate + Protein histidine (R08367, EC 2.7.1.-). Catalysed by galactosamine PTS system EIIB component: EcDH1_0567; galactosamine PTS system EIIC component: EcDH1_0566; galactosamine PTS system EIID component: EcDH1_0565.

Compounds on the reference map, across all species:
UDP-glucose; D-Glucose; UDP-alpha-D-galactose; D-Fructose 6-phosphate; Sucrose; D-Fructose; D-Glucose 1-phosphate; Glycerone phosphate; Glycerol; D-Glyceraldehyde 3-phosphate; D-Galactose; myo-Inositol; D-Mannose; Lactose; alpha-D-Glucose; alpha-D-Galactose 1-phosphate; Raffinose; D-Glyceraldehyde; alpha-D-Glucose 6-phosphate; D-Sorbitol; D-Tagatose; D-Galactonate; alpha-D-Galactose; D-Tagatose 6-phosphate; D-Galactose 6-phosphate; N-Acetyl-D-galactosamine; 2-Dehydro-3-deoxy-D-galactonate; alpha-D-Galactosyl-(1->3)-1D-myo-inositol; 2-Dehydro-3-deoxy-6-phospho-D-galactonate; Stachyose; Galactitol; D-Galactosamine; D-Galactono-1,5-lactone; D-Galactono-1,4-lactone; UDP-alpha-D-galactofuranose; D-Tagatose 1,6-bisphosphate; Lactose 6'-phosphate; Melibiitol; Epimelibiose; 3-beta-D-Galactosyl-sn-glycerol; Melibiose; D-Gal alpha 1->6D-Gal alpha 1->6D-Glucose; Galactan; Galactitol 1-phosphate; N-Acetyl-D-galactosamine 6-phosphate; D-Galactosamine 6-phosphate

This pathway is Galactose metabolism - Escherichia coli DH1.
KEGG pathway edh00052
Class: Metabolism > Carbohydrate metabolism

Modules complete in this genome:
- Galactonate degradation, De Ley-Doudoroff pathway, galactonate => glycerate-3P (M00552)
- Galactose degradation, Leloir pathway, galactose => alpha-D-glucose-1P (M00632)
- UDP-Gal biosynthesis, Gal => UDP-Gal (M00554)
- UDP-Galf biosynthesis, UDP-Glc => UDP-Galf (M01004)

Related pathways:
- Glycolysis / Gluconeogenesis; Pentose phosphate pathway; Pentose and glucuronate interconversions; Fructose and mannose metabolism; Amino sugar and nucleotide sugar metabolism
